AGORA 1.03 Eggerthella sp. YY7918: Vitamin B6 metabolism
Organism: Eggerthella sp. YY7918
6 reactions and 4 genes.

1. Erythrose 4-phosphate dehydrogenase (E4PD), EC 1.2.1.72
   D-Erythrose 4-phosphate + H2O + NAD+ <=> 4-Phospho-D-erythronate + 2 H+ + NADH  (cytosol)
   Genes: 502558.6.peg.1210

2. O-Phospho-4-hydroxy-L-threonine:2-oxoglutarate aminotransferase (OHPBAT), EC 2.6.1.52
   L-glutamate(1-) + 2-Oxo-3-hydroxy-4-phosphobutanoate <=> 2-Oxoglutarate + O-Phospho-4-hydroxy-L-threonine  (cytosol)
   Genes: 502558.6.peg.1685

3. 4-Hydroxy-L-threonine synthase (4HTHRS), EC 4.2.3, 4.2.3.1
   H2O + O-Phospho-4-hydroxy-L-threonine => 4-Hydroxy-L-threonine + phosphate  (cytosol)
   Genes: 502558.6.peg.2120

4. Pyridoxamine Kinase (PYDAMK), EC 2.7.1.35
   ATP + Pyridoxamine => ADP + H+ + Pyridoxamine 5-phosphate  (cytosol)
   Genes: 502558.6.peg.2607

5. Pyridoxal Kinase (PYDXK), EC 2.7.1.35
   ATP + Pyridoxal => ADP + H+ + Pyridoxal 5-phosphate  (cytosol)
   Genes: 502558.6.peg.2607

6. Pyridoxine Kinase (PYDXNK), EC 2.7.1.35
   ATP + Pyridoxine => ADP + H+ + Pyridoxine 5-phosphate  (cytosol)
   Genes: 502558.6.peg.2607

Genes: 502558.6.peg.2120, 502558.6.peg.1210, 502558.6.peg.1685, 502558.6.peg.2607